Transport reactions in Homo sapiens (part 16 of 16)
Subsystem of ecModel (SysBioChalmers/EnzymeConstrained_humanModels), a genome-scale metabolic model of Homo sapiens. It holds 3362 reactions and 349 genes.

reaction | equation | compartment | EC | gene rule | PMID
SPHMYLN18120_hs_ATPtNo1: Transport of Sphingomyelin (D18:1/20:0), Active (No1) | 9.4162e-05 prot_P08183 [extracellular] + pmet_SPHMYLN18120_hs_ATPt [cytosol] → ADP [cytosol] + H+ [cytosol] + Pi [cytosol] + Sm (D18:1/20:0), Sphingomyelin [extracellular] | several | - | ABCB1 | -
SPHMYLN18120_hs_ATPtNo2: Transport of Sphingomyelin (D18:1/20:0), Active (No2) | 9.4162e-05 prot_P33527 [extracellular] + pmet_SPHMYLN18120_hs_ATPt [cytosol] → ADP [cytosol] + H+ [cytosol] + Pi [cytosol] + Sm (D18:1/20:0), Sphingomyelin [extracellular] | several | - | ABCC1 | -
SPHMYLN181201_hs_t1: Transport of Sphingomyelin (D18:1/20:1), Vescicular | Sm (D18:1/20:1), Sphingomyelin [extracellular] → Sm (D18:1/20:1), Sphingomyelin [cytosol] | several | - | - | -
arm_SPHMYLN181201_hs_ATPt: Transport of Sphingomyelin (D18:1/20:1), Active (arm) | ATP + H2O + Sm (D18:1/20:1), Sphingomyelin → pmet_SPHMYLN181201_hs_ATPt | cytosol | - | ABCB1 or ABCC1 | -
SPHMYLN181201_hs_ATPtNo1: Transport of Sphingomyelin (D18:1/20:1), Active (No1) | 9.4162e-05 prot_P08183 [extracellular] + pmet_SPHMYLN181201_hs_ATPt [cytosol] → ADP [cytosol] + H+ [cytosol] + Pi [cytosol] + Sm (D18:1/20:1), Sphingomyelin [extracellular] | several | - | ABCB1 | -
SPHMYLN181201_hs_ATPtNo2: Transport of Sphingomyelin (D18:1/20:1), Active (No2) | 9.4162e-05 prot_P33527 [extracellular] + pmet_SPHMYLN181201_hs_ATPt [cytosol] → ADP [cytosol] + H+ [cytosol] + Pi [cytosol] + Sm (D18:1/20:1), Sphingomyelin [extracellular] | several | - | ABCC1 | -
SPHMYLN18121_hs_t1: Transport of Sphingomyelin (D18:1/21:0), Vescicular | Sm (D18:1/21:0), Sphingomyelin [extracellular] → Sm (D18:1/21:0), Sphingomyelin [cytosol] | several | - | - | -
arm_SPHMYLN18121_hs_ATPt: Transport of Sphingomyelin (D18:1/21:0), Active (arm) | ATP + H2O + Sm (D18:1/21:0), Sphingomyelin → pmet_SPHMYLN18121_hs_ATPt | cytosol | - | ABCB1 or ABCC1 | -
SPHMYLN18121_hs_ATPtNo1: Transport of Sphingomyelin (D18:1/21:0), Active (No1) | 9.4162e-05 prot_P08183 [extracellular] + pmet_SPHMYLN18121_hs_ATPt [cytosol] → ADP [cytosol] + H+ [cytosol] + Pi [cytosol] + Sm (D18:1/21:0), Sphingomyelin [extracellular] | several | - | ABCB1 | -
SPHMYLN18121_hs_ATPtNo2: Transport of Sphingomyelin (D18:1/21:0), Active (No2) | 9.4162e-05 prot_P33527 [extracellular] + pmet_SPHMYLN18121_hs_ATPt [cytosol] → ADP [cytosol] + H+ [cytosol] + Pi [cytosol] + Sm (D18:1/21:0), Sphingomyelin [extracellular] | several | - | ABCC1 | -
SPHMYLN18122_hs_t1: Transport of Sphingomyelin (D18:1/22:0), Vescicular Transport | Sm (D18:1/22:0), Sphingomyelin [extracellular] → Sm (D18:1/22:0), Sphingomyelin [cytosol] | several | - | - | -
arm_SPHMYLN18122_hs_ATPt: Transport of Sphingomyelin (D18:1/22:0), Active Transport (arm) | ATP + H2O + Sm (D18:1/22:0), Sphingomyelin → pmet_SPHMYLN18122_hs_ATPt | cytosol | - | ABCB1 or ABCC1 | -
SPHMYLN18122_hs_ATPtNo1: Transport of Sphingomyelin (D18:1/22:0), Active Transport (No1) | 9.4162e-05 prot_P08183 [extracellular] + pmet_SPHMYLN18122_hs_ATPt [cytosol] → ADP [cytosol] + H+ [cytosol] + Pi [cytosol] + Sm (D18:1/22:0), Sphingomyelin [extracellular] | several | - | ABCB1 | -
SPHMYLN18122_hs_ATPtNo2: Transport of Sphingomyelin (D18:1/22:0), Active Transport (No2) | 9.4162e-05 prot_P33527 [extracellular] + pmet_SPHMYLN18122_hs_ATPt [cytosol] → ADP [cytosol] + H+ [cytosol] + Pi [cytosol] + Sm (D18:1/22:0), Sphingomyelin [extracellular] | several | - | ABCC1 | -
SPHMYLN181221_hs_t1: Transport of Sphingomyelin (D18:1/22:1), Vescicular | Sm (D18:1/22:1), Sphingomyelin [extracellular] → Sm (D18:1/22:1), Sphingomyelin [cytosol] | several | - | - | -
arm_SPHMYLN181221_hs_ATPt: Transport of Sphingomyelin (D18:1/22:1), Active (arm) | ATP + H2O + Sm (D18:1/22:1), Sphingomyelin → pmet_SPHMYLN181221_hs_ATPt | cytosol | - | ABCB1 or ABCC1 | -
SPHMYLN181221_hs_ATPtNo1: Transport of Sphingomyelin (D18:1/22:1), Active (No1) | 9.4162e-05 prot_P08183 [extracellular] + pmet_SPHMYLN181221_hs_ATPt [cytosol] → ADP [cytosol] + H+ [cytosol] + Pi [cytosol] + Sm (D18:1/22:1), Sphingomyelin [extracellular] | several | - | ABCB1 | -
SPHMYLN181221_hs_ATPtNo2: Transport of Sphingomyelin (D18:1/22:1), Active (No2) | 9.4162e-05 prot_P33527 [extracellular] + pmet_SPHMYLN181221_hs_ATPt [cytosol] → ADP [cytosol] + H+ [cytosol] + Pi [cytosol] + Sm (D18:1/22:1), Sphingomyelin [extracellular] | several | - | ABCC1 | -
SPHMYLN18123_hs_t1: Transport of Sphingomyelin (D18:1/23:0), Vescicular | Sm (D18:1/23:0), Sphingomyelin [extracellular] → Sm (D18:1/23:0), Sphingomyelin [cytosol] | several | - | - | -
arm_SPHMYLN18123_hs_ATPt: Transport of Sphingomyelin (D18:1/23:0), Active (arm) | ATP + H2O + Sm (D18:1/23:0), Sphingomyelin → pmet_SPHMYLN18123_hs_ATPt | cytosol | - | ABCB1 or ABCC1 | -
SPHMYLN18123_hs_ATPtNo1: Transport of Sphingomyelin (D18:1/23:0), Active (No1) | 9.4162e-05 prot_P08183 [extracellular] + pmet_SPHMYLN18123_hs_ATPt [cytosol] → ADP [cytosol] + H+ [cytosol] + Pi [cytosol] + Sm (D18:1/23:0), Sphingomyelin [extracellular] | several | - | ABCB1 | -
SPHMYLN18123_hs_ATPtNo2: Transport of Sphingomyelin (D18:1/23:0), Active (No2) | 9.4162e-05 prot_P33527 [extracellular] + pmet_SPHMYLN18123_hs_ATPt [cytosol] → ADP [cytosol] + H+ [cytosol] + Pi [cytosol] + Sm (D18:1/23:0), Sphingomyelin [extracellular] | several | - | ABCC1 | -
SPHMYLN1824_hs_t1: Transport of Sphingomyelin (D18:0/24:0), Vescicular Transport | Sm (D18:0/24:0), Sphingomyelin [extracellular] → Sm (D18:0/24:0), Sphingomyelin [cytosol] | several | - | - | -
arm_SPHMYLN1824_hs_ATPt: Transport of Sphingomyelin (D18:0/24:0), Active Transport (arm) | ATP + H2O + Sm (D18:0/24:0), Sphingomyelin → pmet_SPHMYLN1824_hs_ATPt | cytosol | - | ABCB1 or ABCC1 | -
SPHMYLN1824_hs_ATPtNo1: Transport of Sphingomyelin (D18:0/24:0), Active Transport (No1) | 9.4162e-05 prot_P08183 [extracellular] + pmet_SPHMYLN1824_hs_ATPt [cytosol] → ADP [cytosol] + H+ [cytosol] + Pi [cytosol] + Sm (D18:0/24:0), Sphingomyelin [extracellular] | several | - | ABCB1 | -
SPHMYLN1824_hs_ATPtNo2: Transport of Sphingomyelin (D18:0/24:0), Active Transport (No2) | 9.4162e-05 prot_P33527 [extracellular] + pmet_SPHMYLN1824_hs_ATPt [cytosol] → ADP [cytosol] + H+ [cytosol] + Pi [cytosol] + Sm (D18:0/24:0), Sphingomyelin [extracellular] | several | - | ABCC1 | -
SPHMYLN1825_hs_t1: Transport of Sphingomyelin (D18:0/25:0), Vescicular Transport | Sm (D18:0/25:0), Sphingomyelin [extracellular] → Sm (D18:0/25:0), Sphingomyelin [cytosol] | several | - | - | -
arm_SPHMYLN1825_hs_ATPt: Transport of Sphingomyelin (D18:0/25:0), Active Transport (arm) | ATP + H2O + Sm (D18:0/25:0), Sphingomyelin → pmet_SPHMYLN1825_hs_ATPt | cytosol | - | ABCB1 or ABCC1 | -
SPHMYLN1825_hs_ATPtNo1: Transport of Sphingomyelin (D18:0/25:0), Active Transport (No1) | 9.4162e-05 prot_P08183 [extracellular] + pmet_SPHMYLN1825_hs_ATPt [cytosol] → ADP [cytosol] + H+ [cytosol] + Pi [cytosol] + Sm (D18:0/25:0), Sphingomyelin [extracellular] | several | - | ABCB1 | -
SPHMYLN1825_hs_ATPtNo2: Transport of Sphingomyelin (D18:0/25:0), Active Transport (No2) | 9.4162e-05 prot_P33527 [extracellular] + pmet_SPHMYLN1825_hs_ATPt [cytosol] → ADP [cytosol] + H+ [cytosol] + Pi [cytosol] + Sm (D18:0/25:0), Sphingomyelin [extracellular] | several | - | ABCC1 | -
2HYOXPLCte: 2-Hydroxyphenylacetate Proton Symport, Cytosol | 2-hydroxyphenylacetate [cytosol] + H+ [cytosol] → H+ [extracellular] + 2-hydroxyphenylacetate [extracellular] | several | 3.6.3.44 | SLC16A1 | -
2HYOXPLCte_REV: 2-Hydroxyphenylacetate Proton Symport, Cytosol (reversible) | H+ [extracellular] + 2-hydroxyphenylacetate [extracellular] → 2-hydroxyphenylacetate [cytosol] + H+ [cytosol] | several | 3.6.3.44 | SLC16A1 | -
N8ASPMDte: N (8)-Acetylspermidinium Transport, Cytosol | N8-acetylspermidine [cytosol] → N8-acetylspermidine [extracellular] | several | - | SLC22A1 | -
N8ASPMDte_REV: N (8)-Acetylspermidinium Transport, Cytosol (reversible) | N8-acetylspermidine [extracellular] → N8-acetylspermidine [cytosol] | several | - | SLC22A1 | -
TYMte2: Tyraminium Proton Symport, Cytosol | H+ [cytosol] + tyramine [cytosol] → H+ [extracellular] + tyramine [extracellular] | several | 3.6.3.44 | SLC29A4 | -
TYMte2_REV: Tyraminium Proton Symport, Cytosol (reversible) | H+ [extracellular] + tyramine [extracellular] → H+ [cytosol] + tyramine [cytosol] | several | 3.6.3.44 | SLC29A4 | -
TYMte: Tyraminium Transport, Cytosol | tyramine [cytosol] → tyramine [extracellular] | several | 3.6.3.44 | SLC22A3 or SLC22A1 | -
TYMte_REV: Tyraminium Transport, Cytosol (reversible) | tyramine [extracellular] → tyramine [cytosol] | several | 3.6.3.44 | SLC22A3 or SLC22A1 | -
TRYPTAte: Tryptaminium Transport, Cytosol | H+ [cytosol] + tryptamine [cytosol] → H+ [extracellular] + tryptamine [extracellular] | several | - | SLC29A4 | -
TRYPTAte_REV: Tryptaminium Transport, Cytosol (reversible) | H+ [extracellular] + tryptamine [extracellular] → H+ [cytosol] + tryptamine [cytosol] | several | - | SLC29A4 | -
CE4890te: Transport by Pmat Transporter into Extracellular Space | H+ [cytosol] + N-methylsalsolinol [cytosol] → H+ [extracellular] + N-methylsalsolinol [extracellular] | several | 3.6.3.44 | SLC29A4 | -
CE4890te_REV: Transport by Pmat Transporter into Extracellular Space (reversible) | H+ [extracellular] + N-methylsalsolinol [extracellular] → H+ [cytosol] + N-methylsalsolinol [cytosol] | several | 3.6.3.44 | SLC29A4 | -
CE2705t: Transport by Ent1/Ent2 into Extracellular Space | quinonoid dihydrobiopterin [extracellular] → quinonoid dihydrobiopterin [cytosol] | several | - | SLC29A1 or SLC29A2 | -
CE2705t_REV: Transport by Ent1/Ent2 into Extracellular Space (reversible) | quinonoid dihydrobiopterin [cytosol] → quinonoid dihydrobiopterin [extracellular] | several | - | SLC29A1 or SLC29A2 | -
13DAMPPte: Facilitated Diffusion Through Uniport Octs Transporters into Extracellular Space | 1,3-diaminopropane [cytosol] → 1,3-diaminopropane [extracellular] | several | - | SLC22A3 or SLC22A1 | -
13DAMPPte_REV: Facilitated Diffusion Through Uniport Octs Transporters into Extracellular Space (reversible) | 1,3-diaminopropane [extracellular] → 1,3-diaminopropane [cytosol] | several | - | SLC22A3 or SLC22A1 | -
COKEte: Transport of Cocaine | cocaine [extracellular] → cocaine [cytosol] | several | - | - | -
COKEtr: Transport of Cocaine, Endoplasmic Reticulum | cocaine [cytosol] → cocaine [endoplasmic reticulum] | several | - | - | -
COKEtr_REV: Transport of Cocaine, Endoplasmic Reticulum (reversible) | cocaine [endoplasmic reticulum] → cocaine [cytosol] | several | - | - | -
COKEte_REV: Transport of Cocaine (reversible) | cocaine [cytosol] → cocaine [extracellular] | several | - | - | -
GD1Btl: Transport of Gd1B | GD1b [cytosol] → GD1b [lysosome] | several | - | - | -
GD1Btl_REV: Transport of Gd1B  (reversible) | GD1b [lysosome] → GD1b [cytosol] | several | - | - | -
HMR_2412 | (4Z,7Z,10Z,13Z,16Z)-docosapentaenoyl-CoA [cytosol] → (4Z,7Z,10Z,13Z,16Z)-docosapentaenoyl-CoA [peroxisome] | several | - | - | -
HMR_2412_REV: (reversible) | (4Z,7Z,10Z,13Z,16Z)-docosapentaenoyl-CoA [peroxisome] → (4Z,7Z,10Z,13Z,16Z)-docosapentaenoyl-CoA [cytosol] | several | - | - | -
10FTHFtm: 10-Formyltetrahydrofolate Mitochondrial Transport via Diffusion | 10-formyl-THF [cytosol] → 10-formyl-THF [mitochondria] | several | - | - | -
10FTHFtm_REV: 10-Formyltetrahydrofolate Mitochondrial Transport via Diffusion (reversible) | 10-formyl-THF [mitochondria] → 10-formyl-THF [cytosol] | several | - | - | -
HMR_4969 | nicotinamide [cytosol] → nicotinamide [extracellular] | several | - | - | -
HMR_4969_REV: (reversible) | nicotinamide [extracellular] → nicotinamide [cytosol] | several | - | - | -
HMR_6781 | 4-hydroxyphenylpyruvate [cytosol] + H+ [cytosol] → 4-hydroxyphenylpyruvate [mitochondria] + H+ [mitochondria] | several | - | - | -
HMR_6781_REV: (reversible) | 4-hydroxyphenylpyruvate [mitochondria] + H+ [mitochondria] → 4-hydroxyphenylpyruvate [cytosol] + H+ [cytosol] | several | - | - | -
arm_HMR_0025: (arm) | activation-ppara → pmet_HMR_0025 | nucleus | - | ME1 or TRIB3 or HMGCS1 or G0S2 or SLC27A1 or GLIPR1 or RGL1 or TNFRSF21 or TIAM2 or PLIN2 or NPAS2 or TXNRD1 | -
HMR_0025No1: (No1) | 2.0455e-06 prot_P48163 [extracellular] + pmet_HMR_0025 [nucleus] → activation-ppara [cytosol] | several | - | ME1 | -
arm_HMR_0030: (arm) | activation-ppara → pmet_HMR_0030 | cytosol | - | ABCB4 or FAS or SREBF1 or SCD or PLTP or CBX1 or CPT1A or EHHADH or ACADM or SLC27A1 or FADS2 or PLIN2 or FADS1 or ACSL1 or CPT2 or ACOX1 or ABCA1 or PEX11A or SLC27A4 or ANGPTL4 or FASN or PNPLA2 or DGAT1 or ACACA | -
HMR_0030No1: (No1) | pmet_HMR_0030 [cytosol] + 3.2451e-05 prot_P21439 [extracellular] → activation-ppara [nucleus] | several | - | ABCB4 | -
HMR_0030No2: (No2) | pmet_HMR_0030 [cytosol] + 6.6138e-11 prot_P25445 [extracellular] → activation-ppara [nucleus] | several | - | FAS | -
HMR_0030No3: (No3) | pmet_HMR_0030 [cytosol] + 6.6138e-11 prot_P36956 [extracellular] → activation-ppara [nucleus] | several | - | SREBF1 | -
HMR_0030No4: (No4) | 0.00079365 prot_O00767 [extracellular] + pmet_HMR_0030 [cytosol] → activation-ppara [nucleus] | several | - | SCD | -
HMR_0030No5: (No5) | pmet_HMR_0030 [cytosol] + 6.6138e-11 prot_P55058 [extracellular] → activation-ppara [nucleus] | several | - | PLTP | -
HMR_0030No6: (No6) | pmet_HMR_0030 [cytosol] + 6.6138e-11 prot_P83916 [extracellular] → activation-ppara [nucleus] | several | - | CBX1 | -
HMR_0030No7: (No7) | 0.0057438 prot_P50416 [extracellular] + pmet_HMR_0030 [cytosol] → activation-ppara [nucleus] | several | - | CPT1A | -
HMR_0030No8: (No8) | 1.5288e-07 prot_Q08426 [extracellular] + pmet_HMR_0030 [cytosol] → activation-ppara [nucleus] | several | - | EHHADH | -
HMR_0030No9: (No9) | 1.4468e-05 prot_P11310 [extracellular] + pmet_HMR_0030 [cytosol] → activation-ppara [nucleus] | several | - | ACADM | -
HMR_0030No10: (No10) | 4.6296e-05 prot_Q6PCB7 [extracellular] + pmet_HMR_0030 [cytosol] → activation-ppara [nucleus] | several | - | SLC27A1 | -
HMR_0030No11: (No11) | 0.0073409 prot_O95864 [extracellular] + pmet_HMR_0030 [cytosol] → activation-ppara [nucleus] | several | - | FADS2 | -
HMR_0030No12: (No12) | 6.6138e-11 prot_Q99541 [extracellular] + pmet_HMR_0030 [cytosol] → activation-ppara [nucleus] | several | - | PLIN2 | -
HMR_0030No13: (No13) | 0.00079365 prot_O60427 [extracellular] + pmet_HMR_0030 [cytosol] → activation-ppara [nucleus] | several | - | FADS1 | -
HMR_0030No14: (No14) | 0.00023148 prot_P33121 [extracellular] + pmet_HMR_0030 [cytosol] → activation-ppara [nucleus] | several | - | ACSL1 | -
HMR_0030No15: (No15) | 0.0057438 prot_P23786 [extracellular] + pmet_HMR_0030 [cytosol] → activation-ppara [nucleus] | several | - | CPT2 | -
HMR_0030No16: (No16) | 12.8601 prot_Q15067 [extracellular] + pmet_HMR_0030 [cytosol] → activation-ppara [nucleus] | several | - | ACOX1 | -
HMR_0030No17: (No17) | pmet_HMR_0030 [cytosol] + 6.6138e-11 prot_O95477 [extracellular] → activation-ppara [nucleus] | several | - | ABCA1 | -
HMR_0030No18: (No18) | pmet_HMR_0030 [cytosol] + 6.6138e-11 prot_O75192 [extracellular] → activation-ppara [nucleus] | several | - | PEX11A | -
HMR_0030No19: (No19) | 4.6296e-05 prot_Q6P1M0 [extracellular] + pmet_HMR_0030 [cytosol] → activation-ppara [nucleus] | several | - | SLC27A4 | -
HMR_0030No20: (No20) | pmet_HMR_0030 [cytosol] + 6.6138e-11 prot_Q9BY76 [extracellular] → activation-ppara [nucleus] | several | - | ANGPTL4 | -
HMR_0030No21: (No21) | 6.6138e-11 prot_P49327 [extracellular] + pmet_HMR_0030 [cytosol] → activation-ppara [nucleus] | several | - | FASN | -
HMR_0030No22: (No22) | 3.1095e-08 prot_Q96AD5 [extracellular] + pmet_HMR_0030 [cytosol] → activation-ppara [nucleus] | several | - | PNPLA2 | -
HMR_0030No23: (No23) | 0.031746 prot_O75907 [extracellular] + pmet_HMR_0030 [cytosol] → activation-ppara [nucleus] | several | - | DGAT1 | -
HMR_0025No2: (No2) | pmet_HMR_0025 [nucleus] + 2.0455e-06 prot_Q96RU7 [extracellular] → activation-ppara [cytosol] | several | - | TRIB3 | -
HMR_0025No3: (No3) | 0.00018275 prot_Q01581 [extracellular] + pmet_HMR_0025 [nucleus] → activation-ppara [cytosol] | several | - | HMGCS1 | -
HMR_0025No4: (No4) | pmet_HMR_0025 [nucleus] + 2.0455e-06 prot_P27469 [extracellular] → activation-ppara [cytosol] | several | - | G0S2 | -
HMR_0025No5: (No5) | 4.6296e-05 prot_Q6PCB7 [extracellular] + pmet_HMR_0025 [nucleus] → activation-ppara [cytosol] | several | - | SLC27A1 | -
HMR_0025No6: (No6) | pmet_HMR_0025 [nucleus] + 2.0455e-06 prot_P48060 [extracellular] → activation-ppara [cytosol] | several | - | GLIPR1 | -
HMR_0025No7: (No7) | pmet_HMR_0025 [nucleus] + 2.0455e-06 prot_Q9NZL6 [extracellular] → activation-ppara [cytosol] | several | - | RGL1 | -
HMR_0025No8: (No8) | pmet_HMR_0025 [nucleus] + 2.0455e-06 prot_O75509 [extracellular] → activation-ppara [cytosol] | several | - | TNFRSF21 | -
HMR_0025No9: (No9) | pmet_HMR_0025 [nucleus] + 2.0455e-06 prot_Q8IVF5 [extracellular] → activation-ppara [cytosol] | several | - | TIAM2 | -
HMR_0025No10: (No10) | pmet_HMR_0025 [nucleus] + 2.0455e-06 prot_Q99541 [extracellular] → activation-ppara [cytosol] | several | - | PLIN2 | -
HMR_0025No11: (No11) | pmet_HMR_0025 [nucleus] + 2.0455e-06 prot_Q99743 [extracellular] → activation-ppara [cytosol] | several | - | NPAS2 | -
HMR_0025No12: (No12) | 5.9647e-06 prot_Q16881 [extracellular] + pmet_HMR_0025 [nucleus] → activation-ppara [cytosol] | several | - | TXNRD1 | -
arm_HMR_1619: (arm) | 3alpha,7alpha,12alpha-trihydroxy-5beta-cholestanate → pmet_HMR_1619 | cytosol | - | SLC27A5 or SLC27A2 | -
HMR_1619No1: (No1) | pmet_HMR_1619 [cytosol] + 0.00017815 prot_Q9Y2P5 [extracellular] → 3alpha,7alpha,12alpha-trihydroxy-5beta-cholestanate [endoplasmic reticulum] | several | - | SLC27A5 | -
arm_HMR_1619_REV: (reversible) (arm) | 3alpha,7alpha,12alpha-trihydroxy-5beta-cholestanate → pmet_HMR_1619_REV | endoplasmic reticulum | - | SLC27A5 or SLC27A2 | -
HMR_1619_REVNo1: (reversible) (No1) | 0.00017815 prot_Q9Y2P5 [extracellular] + pmet_HMR_1619_REV [endoplasmic reticulum] → 3alpha,7alpha,12alpha-trihydroxy-5beta-cholestanate [cytosol] | several | - | SLC27A5 | -
arm_HMR_1620: (arm) | 3alpha,7alpha,12alpha-trihydroxy-5beta-cholestanate → pmet_HMR_1620 | cytosol | - | SLC27A5 or SLC27A2 | -
HMR_1620No1: (No1) | 0.00017815 prot_Q9Y2P5 [extracellular] + pmet_HMR_1620 [cytosol] → 3alpha,7alpha,12alpha-trihydroxy-5beta-cholestanate [mitochondria] | several | - | SLC27A5 | -
arm_HMR_1620_REV: (reversible) (arm) | 3alpha,7alpha,12alpha-trihydroxy-5beta-cholestanate → pmet_HMR_1620_REV | mitochondria | - | SLC27A5 or SLC27A2 | -
HMR_1620_REVNo1: (reversible) (No1) | 0.00017815 prot_Q9Y2P5 [extracellular] + pmet_HMR_1620_REV [mitochondria] → 3alpha,7alpha,12alpha-trihydroxy-5beta-cholestanate [cytosol] | several | - | SLC27A5 | -
HMR_1620_REVNo2: (reversible) (No2) | 0.00023148 prot_O14975 [extracellular] + pmet_HMR_1620_REV [mitochondria] → 3alpha,7alpha,12alpha-trihydroxy-5beta-cholestanate [cytosol] | several | - | SLC27A2 | -
HMR_1620No2: (No2) | 0.00023148 prot_O14975 [extracellular] + pmet_HMR_1620 [cytosol] → 3alpha,7alpha,12alpha-trihydroxy-5beta-cholestanate [mitochondria] | several | - | SLC27A2 | -
HMR_1619_REVNo2: (reversible) (No2) | 0.00023148 prot_O14975 [extracellular] + pmet_HMR_1619_REV [endoplasmic reticulum] → 3alpha,7alpha,12alpha-trihydroxy-5beta-cholestanate [cytosol] | several | - | SLC27A2 | -
HMR_1619No2: (No2) | 0.00023148 prot_O14975 [extracellular] + pmet_HMR_1619 [cytosol] → 3alpha,7alpha,12alpha-trihydroxy-5beta-cholestanate [endoplasmic reticulum] | several | - | SLC27A2 | -
HMR_1630No1: (No1) | 25(R)THCA-CoA [cytosol] + 0.00061492 prot_Q9UNU6 [extracellular] → 25(R)THCA-CoA [mitochondria] | several | - | CYP8B1 | -
HMR_1630_REVNo1: (reversible) (No1) | 25(R)THCA-CoA [mitochondria] + 0.00061492 prot_Q9UNU6 [extracellular] → 25(R)THCA-CoA [cytosol] | several | - | CYP8B1 | -
arm_HMR_0164: (arm) | valeric acid → pmet_HMR_0164 | extracellular | - | FABP3 or SLC27A1 or FABP5 or SLC27A4 or FABP4 | -
HMR_0164No1: (No1) | 4.6296e-05 prot_P05413 [extracellular] + pmet_HMR_0164 [extracellular] → valeric acid [cytosol] | several | - | FABP3 | -
arm_HMR_0164_REV: (reversible) (arm) | valeric acid → pmet_HMR_0164_REV | cytosol | - | FABP3 or SLC27A1 or FABP5 or SLC27A4 or FABP4 | -
HMR_0164_REVNo1: (reversible) (No1) | 4.6296e-05 prot_P05413 [extracellular] + pmet_HMR_0164_REV [cytosol] → valeric acid [extracellular] | several | - | FABP3 | -
HMR_0164_REVNo2: (reversible) (No2) | 4.6296e-05 prot_Q6PCB7 [extracellular] + pmet_HMR_0164_REV [cytosol] → valeric acid [extracellular] | several | - | SLC27A1 | -
HMR_0164_REVNo3: (reversible) (No3) | 4.6296e-05 prot_Q01469 [extracellular] + pmet_HMR_0164_REV [cytosol] → valeric acid [extracellular] | several | - | FABP5 | -
HMR_0164_REVNo4: (reversible) (No4) | 4.6296e-05 prot_Q6P1M0 [extracellular] + pmet_HMR_0164_REV [cytosol] → valeric acid [extracellular] | several | - | SLC27A4 | -
HMR_0164_REVNo5: (reversible) (No5) | 4.6296e-05 prot_P15090 [extracellular] + pmet_HMR_0164_REV [cytosol] → valeric acid [extracellular] | several | - | FABP4 | -
HMR_0164No2: (No2) | 4.6296e-05 prot_Q6PCB7 [extracellular] + pmet_HMR_0164 [extracellular] → valeric acid [cytosol] | several | - | SLC27A1 | -
HMR_0164No3: (No3) | 4.6296e-05 prot_Q01469 [extracellular] + pmet_HMR_0164 [extracellular] → valeric acid [cytosol] | several | - | FABP5 | -
HMR_0164No4: (No4) | 4.6296e-05 prot_Q6P1M0 [extracellular] + pmet_HMR_0164 [extracellular] → valeric acid [cytosol] | several | - | SLC27A4 | -
HMR_0164No5: (No5) | 4.6296e-05 prot_P15090 [extracellular] + pmet_HMR_0164 [extracellular] → valeric acid [cytosol] | several | - | FABP4 | -
arm_HMR_0167: (arm) | hexanoic acid → pmet_HMR_0167 | extracellular | - | FABP3 or SLC27A1 or FABP5 or SLC27A4 or FABP4 | -
HMR_0167No1: (No1) | 4.6296e-05 prot_P05413 [extracellular] + pmet_HMR_0167 [extracellular] → hexanoic acid [cytosol] | several | - | FABP3 | -
arm_HMR_0167_REV: (reversible) (arm) | hexanoic acid → pmet_HMR_0167_REV | cytosol | - | FABP3 or SLC27A1 or FABP5 or SLC27A4 or FABP4 | -
HMR_0167_REVNo1: (reversible) (No1) | 4.6296e-05 prot_P05413 [extracellular] + pmet_HMR_0167_REV [cytosol] → hexanoic acid [extracellular] | several | - | FABP3 | -
HMR_0167_REVNo2: (reversible) (No2) | 4.6296e-05 prot_Q6PCB7 [extracellular] + pmet_HMR_0167_REV [cytosol] → hexanoic acid [extracellular] | several | - | SLC27A1 | -
HMR_0167_REVNo3: (reversible) (No3) | 4.6296e-05 prot_Q01469 [extracellular] + pmet_HMR_0167_REV [cytosol] → hexanoic acid [extracellular] | several | - | FABP5 | -
HMR_0167_REVNo4: (reversible) (No4) | 4.6296e-05 prot_Q6P1M0 [extracellular] + pmet_HMR_0167_REV [cytosol] → hexanoic acid [extracellular] | several | - | SLC27A4 | -
HMR_0167_REVNo5: (reversible) (No5) | 4.6296e-05 prot_P15090 [extracellular] + pmet_HMR_0167_REV [cytosol] → hexanoic acid [extracellular] | several | - | FABP4 | -
HMR_0167No2: (No2) | 4.6296e-05 prot_Q6PCB7 [extracellular] + pmet_HMR_0167 [extracellular] → hexanoic acid [cytosol] | several | - | SLC27A1 | -
HMR_0167No3: (No3) | 4.6296e-05 prot_Q01469 [extracellular] + pmet_HMR_0167 [extracellular] → hexanoic acid [cytosol] | several | - | FABP5 | -
HMR_0167No4: (No4) | 4.6296e-05 prot_Q6P1M0 [extracellular] + pmet_HMR_0167 [extracellular] → hexanoic acid [cytosol] | several | - | SLC27A4 | -
HMR_0167No5: (No5) | 4.6296e-05 prot_P15090 [extracellular] + pmet_HMR_0167 [extracellular] → hexanoic acid [cytosol] | several | - | FABP4 | -
arm_HMR_0170: (arm) | heptylic acid → pmet_HMR_0170 | extracellular | - | FABP3 or SLC27A1 or FABP5 or SLC27A4 or FABP4 | -
HMR_0170No1: (No1) | 4.6296e-05 prot_P05413 [extracellular] + pmet_HMR_0170 [extracellular] → heptylic acid [cytosol] | several | - | FABP3 | -
arm_HMR_0170_REV: (reversible) (arm) | heptylic acid → pmet_HMR_0170_REV | cytosol | - | FABP3 or SLC27A1 or FABP5 or SLC27A4 or FABP4 | -
HMR_0170_REVNo1: (reversible) (No1) | 4.6296e-05 prot_P05413 [extracellular] + pmet_HMR_0170_REV [cytosol] → heptylic acid [extracellular] | several | - | FABP3 | -
HMR_0170_REVNo2: (reversible) (No2) | 4.6296e-05 prot_Q6PCB7 [extracellular] + pmet_HMR_0170_REV [cytosol] → heptylic acid [extracellular] | several | - | SLC27A1 | -
HMR_0170_REVNo3: (reversible) (No3) | 4.6296e-05 prot_Q01469 [extracellular] + pmet_HMR_0170_REV [cytosol] → heptylic acid [extracellular] | several | - | FABP5 | -
HMR_0170_REVNo4: (reversible) (No4) | 4.6296e-05 prot_Q6P1M0 [extracellular] + pmet_HMR_0170_REV [cytosol] → heptylic acid [extracellular] | several | - | SLC27A4 | -
HMR_0170_REVNo5: (reversible) (No5) | 4.6296e-05 prot_P15090 [extracellular] + pmet_HMR_0170_REV [cytosol] → heptylic acid [extracellular] | several | - | FABP4 | -
HMR_0170No2: (No2) | 4.6296e-05 prot_Q6PCB7 [extracellular] + pmet_HMR_0170 [extracellular] → heptylic acid [cytosol] | several | - | SLC27A1 | -
HMR_0170No3: (No3) | 4.6296e-05 prot_Q01469 [extracellular] + pmet_HMR_0170 [extracellular] → heptylic acid [cytosol] | several | - | FABP5 | -
HMR_0170No4: (No4) | 4.6296e-05 prot_Q6P1M0 [extracellular] + pmet_HMR_0170 [extracellular] → heptylic acid [cytosol] | several | - | SLC27A4 | -
HMR_0170No5: (No5) | 4.6296e-05 prot_P15090 [extracellular] + pmet_HMR_0170 [extracellular] → heptylic acid [cytosol] | several | - | FABP4 | -
arm_HMR_0173: (arm) | octanoic acid → pmet_HMR_0173 | extracellular | - | FABP3 or SLC27A1 or FABP5 or SLC27A4 or FABP4 | -
HMR_0173No1: (No1) | 4.6296e-05 prot_P05413 [extracellular] + pmet_HMR_0173 [extracellular] → octanoic acid [cytosol] | several | - | FABP3 | -
arm_HMR_0173_REV: (reversible) (arm) | octanoic acid → pmet_HMR_0173_REV | cytosol | - | FABP3 or SLC27A1 or FABP5 or SLC27A4 or FABP4 | -
HMR_0173_REVNo1: (reversible) (No1) | 4.6296e-05 prot_P05413 [extracellular] + pmet_HMR_0173_REV [cytosol] → octanoic acid [extracellular] | several | - | FABP3 | -
HMR_0173_REVNo2: (reversible) (No2) | 4.6296e-05 prot_Q6PCB7 [extracellular] + pmet_HMR_0173_REV [cytosol] → octanoic acid [extracellular] | several | - | SLC27A1 | -
HMR_0173_REVNo3: (reversible) (No3) | 4.6296e-05 prot_Q01469 [extracellular] + pmet_HMR_0173_REV [cytosol] → octanoic acid [extracellular] | several | - | FABP5 | -
HMR_0173_REVNo4: (reversible) (No4) | 4.6296e-05 prot_Q6P1M0 [extracellular] + pmet_HMR_0173_REV [cytosol] → octanoic acid [extracellular] | several | - | SLC27A4 | -
HMR_0173_REVNo5: (reversible) (No5) | 4.6296e-05 prot_P15090 [extracellular] + pmet_HMR_0173_REV [cytosol] → octanoic acid [extracellular] | several | - | FABP4 | -
HMR_0173No2: (No2) | 4.6296e-05 prot_Q6PCB7 [extracellular] + pmet_HMR_0173 [extracellular] → octanoic acid [cytosol] | several | - | SLC27A1 | -
HMR_0173No3: (No3) | 4.6296e-05 prot_Q01469 [extracellular] + pmet_HMR_0173 [extracellular] → octanoic acid [cytosol] | several | - | FABP5 | -
HMR_0173No4: (No4) | 4.6296e-05 prot_Q6P1M0 [extracellular] + pmet_HMR_0173 [extracellular] → octanoic acid [cytosol] | several | - | SLC27A4 | -
HMR_0173No5: (No5) | 4.6296e-05 prot_P15090 [extracellular] + pmet_HMR_0173 [extracellular] → octanoic acid [cytosol] | several | - | FABP4 | -
arm_HMR_0176: (arm) | nonanoic acid → pmet_HMR_0176 | extracellular | - | FABP3 or SLC27A1 or FABP5 or SLC27A4 or FABP4 | -
HMR_0176No1: (No1) | 4.6296e-05 prot_P05413 [extracellular] + pmet_HMR_0176 [extracellular] → nonanoic acid [cytosol] | several | - | FABP3 | -
arm_HMR_0176_REV: (reversible) (arm) | nonanoic acid → pmet_HMR_0176_REV | cytosol | - | FABP3 or SLC27A1 or FABP5 or SLC27A4 or FABP4 | -
HMR_0176_REVNo1: (reversible) (No1) | 4.6296e-05 prot_P05413 [extracellular] + pmet_HMR_0176_REV [cytosol] → nonanoic acid [extracellular] | several | - | FABP3 | -
HMR_0176_REVNo2: (reversible) (No2) | 4.6296e-05 prot_Q6PCB7 [extracellular] + pmet_HMR_0176_REV [cytosol] → nonanoic acid [extracellular] | several | - | SLC27A1 | -
HMR_0176_REVNo3: (reversible) (No3) | 4.6296e-05 prot_Q01469 [extracellular] + pmet_HMR_0176_REV [cytosol] → nonanoic acid [extracellular] | several | - | FABP5 | -
HMR_0176_REVNo4: (reversible) (No4) | 4.6296e-05 prot_Q6P1M0 [extracellular] + pmet_HMR_0176_REV [cytosol] → nonanoic acid [extracellular] | several | - | SLC27A4 | -
HMR_0176_REVNo5: (reversible) (No5) | 4.6296e-05 prot_P15090 [extracellular] + pmet_HMR_0176_REV [cytosol] → nonanoic acid [extracellular] | several | - | FABP4 | -
HMR_0176No2: (No2) | 4.6296e-05 prot_Q6PCB7 [extracellular] + pmet_HMR_0176 [extracellular] → nonanoic acid [cytosol] | several | - | SLC27A1 | -
HMR_0176No3: (No3) | 4.6296e-05 prot_Q01469 [extracellular] + pmet_HMR_0176 [extracellular] → nonanoic acid [cytosol] | several | - | FABP5 | -
HMR_0176No4: (No4) | 4.6296e-05 prot_Q6P1M0 [extracellular] + pmet_HMR_0176 [extracellular] → nonanoic acid [cytosol] | several | - | SLC27A4 | -
HMR_0176No5: (No5) | 4.6296e-05 prot_P15090 [extracellular] + pmet_HMR_0176 [extracellular] → nonanoic acid [cytosol] | several | - | FABP4 | -
arm_HMR_0183: (arm) | undecylic acid → pmet_HMR_0183 | extracellular | - | FABP3 or SLC27A1 or FABP5 or SLC27A4 or FABP4 | -
HMR_0183No1: (No1) | 4.6296e-05 prot_P05413 [extracellular] + pmet_HMR_0183 [extracellular] → undecylic acid [cytosol] | several | - | FABP3 | -
arm_HMR_0183_REV: (reversible) (arm) | undecylic acid → pmet_HMR_0183_REV | cytosol | - | FABP3 or SLC27A1 or FABP5 or SLC27A4 or FABP4 | -
HMR_0183_REVNo1: (reversible) (No1) | 4.6296e-05 prot_P05413 [extracellular] + pmet_HMR_0183_REV [cytosol] → undecylic acid [extracellular] | several | - | FABP3 | -
HMR_0183_REVNo2: (reversible) (No2) | 4.6296e-05 prot_Q6PCB7 [extracellular] + pmet_HMR_0183_REV [cytosol] → undecylic acid [extracellular] | several | - | SLC27A1 | -
HMR_0183_REVNo3: (reversible) (No3) | 4.6296e-05 prot_Q01469 [extracellular] + pmet_HMR_0183_REV [cytosol] → undecylic acid [extracellular] | several | - | FABP5 | -
HMR_0183_REVNo4: (reversible) (No4) | 4.6296e-05 prot_Q6P1M0 [extracellular] + pmet_HMR_0183_REV [cytosol] → undecylic acid [extracellular] | several | - | SLC27A4 | -
HMR_0183_REVNo5: (reversible) (No5) | 4.6296e-05 prot_P15090 [extracellular] + pmet_HMR_0183_REV [cytosol] → undecylic acid [extracellular] | several | - | FABP4 | -
HMR_0183No2: (No2) | 4.6296e-05 prot_Q6PCB7 [extracellular] + pmet_HMR_0183 [extracellular] → undecylic acid [cytosol] | several | - | SLC27A1 | -
HMR_0183No3: (No3) | 4.6296e-05 prot_Q01469 [extracellular] + pmet_HMR_0183 [extracellular] → undecylic acid [cytosol] | several | - | FABP5 | -
HMR_0183No4: (No4) | 4.6296e-05 prot_Q6P1M0 [extracellular] + pmet_HMR_0183 [extracellular] → undecylic acid [cytosol] | several | - | SLC27A4 | -
HMR_0183No5: (No5) | 4.6296e-05 prot_P15090 [extracellular] + pmet_HMR_0183 [extracellular] → undecylic acid [cytosol] | several | - | FABP4 | -
arm_HMR_0664: (arm) | TAG-LD pool → pmet_HMR_0664 | cytosol | - | DAGLA or DAGLB | -
HMR_0664No1: (No1) | 4.2735e-08 prot_Q9Y4D2 [extracellular] + pmet_HMR_0664 [cytosol] → TAG-LD pool [endoplasmic reticulum] | several | - | DAGLA | -
arm_HMR_0664_REV: (reversible) (arm) | TAG-LD pool → pmet_HMR_0664_REV | endoplasmic reticulum | - | DAGLA or DAGLB | -
HMR_0664_REVNo1: (reversible) (No1) | 4.2735e-08 prot_Q9Y4D2 [extracellular] + pmet_HMR_0664_REV [endoplasmic reticulum] → TAG-LD pool [cytosol] | several | - | DAGLA | -
HMR_0664_REVNo2: (reversible) (No2) | 4.2735e-08 prot_Q8NCG7 [extracellular] + pmet_HMR_0664_REV [endoplasmic reticulum] → TAG-LD pool [cytosol] | several | - | DAGLB | -
HMR_0664No2: (No2) | 4.2735e-08 prot_Q8NCG7 [extracellular] + pmet_HMR_0664 [cytosol] → TAG-LD pool [endoplasmic reticulum] | several | - | DAGLB | -
arm_HMR_0730: (arm) | ceramide pool → pmet_HMR_0730 | cytosol | - | VAPA or CERT1 or VAPB or CSNK1G2 or PPM1L or PRKD1 | -
HMR_0730No1: (No1) | pmet_HMR_0730 [cytosol] + 1.634e-06 prot_Q9P0L0 [extracellular] → ceramide pool [endoplasmic reticulum] | several | - | VAPA | -
arm_HMR_0730_REV: (reversible) (arm) | ceramide pool → pmet_HMR_0730_REV | endoplasmic reticulum | - | VAPA or CERT1 or VAPB or CSNK1G2 or PPM1L or PRKD1 | -
HMR_0730_REVNo1: (reversible) (No1) | 1.634e-06 prot_Q9P0L0 [extracellular] + pmet_HMR_0730_REV [endoplasmic reticulum] → ceramide pool [cytosol] | several | - | VAPA | -
HMR_0730_REVNo2: (reversible) (No2) | 1.634e-06 prot_Q9Y5P4 [extracellular] + pmet_HMR_0730_REV [endoplasmic reticulum] → ceramide pool [cytosol] | several | - | CERT1 | -
HMR_0730_REVNo3: (reversible) (No3) | 1.634e-06 prot_O95292 [extracellular] + pmet_HMR_0730_REV [endoplasmic reticulum] → ceramide pool [cytosol] | several | - | VAPB | -
HMR_0730_REVNo4: (reversible) (No4) | 0.0003268 prot_P78368 [extracellular] + pmet_HMR_0730_REV [endoplasmic reticulum] → ceramide pool [cytosol] | several | - | CSNK1G2 | -
HMR_0730_REVNo5: (reversible) (No5) | 1.634e-06 prot_Q5SGD2 [extracellular] + pmet_HMR_0730_REV [endoplasmic reticulum] → ceramide pool [cytosol] | several | - | PPM1L | -
HMR_0730_REVNo6: (reversible) (No6) | 2.8058e-05 prot_Q15139 [extracellular] + pmet_HMR_0730_REV [endoplasmic reticulum] → ceramide pool [cytosol] | several | - | PRKD1 | -
HMR_0730No2: (No2) | 1.634e-06 prot_Q9Y5P4 [extracellular] + pmet_HMR_0730 [cytosol] → ceramide pool [endoplasmic reticulum] | several | - | CERT1 | -
HMR_0730No3: (No3) | pmet_HMR_0730 [cytosol] + 1.634e-06 prot_O95292 [extracellular] → ceramide pool [endoplasmic reticulum] | several | - | VAPB | -
HMR_0730No4: (No4) | 0.0003268 prot_P78368 [extracellular] + pmet_HMR_0730 [cytosol] → ceramide pool [endoplasmic reticulum] | several | - | CSNK1G2 | -
HMR_0730No5: (No5) | pmet_HMR_0730 [cytosol] + 1.634e-06 prot_Q5SGD2 [extracellular] → ceramide pool [endoplasmic reticulum] | several | - | PPM1L | -
HMR_0730No6: (No6) | 2.8058e-05 prot_Q15139 [extracellular] + pmet_HMR_0730 [cytosol] → ceramide pool [endoplasmic reticulum] | several | - | PRKD1 | -
HMR_1392No1: (No1) | 2 H+ [cytosol] + prostaglandin G1 [cytosol] + 5.2659e-08 prot_P23219 [extracellular] → H2O [endoplasmic reticulum] + prostaglandin H1 [cytosol] | several | - | PTGS1 | -
HMR_1392_REVNo1: (reversible) (No1) | H2O [endoplasmic reticulum] + prostaglandin H1 [cytosol] + 5.2659e-08 prot_P23219 [extracellular] → 2 H+ [cytosol] + prostaglandin G1 [cytosol] | several | - | PTGS1 | -